Pathway: Nitrogen cycle - Solanum lycopersicum (tomato)
KEGG pathway sly01310
Organism: Solanum lycopersicum (tomato) (Eukaryotes > Plants > Eudicots > Nightshade family)
Projected from a reference pathway through KEGG orthologs, so not all of it need apply to this organism.
Class: Pathway map

This map is essentially the same as map00910 Nitrogen metabolism, but an emphasis here is how chemical compounds are transformed as a biogeochemical cycle and how different microorganisms are involved in specific transformation processes represented by KEGG module M numbers. They include: nitrogen fixation of converting atmospheric nitrogen to ammonia by diazotrophs, such as Rhizobium and Klebsiella, nitrification or oxidation of ammonia to nitrite and nitrate by denitrifying bacteria, such as Nitrosospira, denitrification or reduction of nitrate ultimately to molecular nitrogen by denitrifying bacteria, such as Pseudomonas, dissimilatory nitrate reduction from nitrate to ammonia by many bacteria including Enterobacteria, and annamox or anaerobic ammonium oxidation for conversion of nitrite and ammonium ion directly to molecular nitrogen by certain Planctomycetota. In the nitrogen cycle, eukaryotes are involved only in the energy-consuming assimilatory nitrate reduction. More details of organism groups responsible for each transformation step can be viewed from Taxonomy mapping.

Assimilatory nitrate reduction, nitrate => ammonia (module M00531, complete in this genome)
1) Nitrate => Nitrite. Nitrite + NAD+ + H2O <=> Nitrate + NADH + H+ (R00794, EC 1.7.1.1, 1.7.1.2). Catalysed by nitrate reductase (NAD(P)H): NR (100736473). Alternatively: Nitrite + NADP+ + H2O <=> Nitrate + NADPH + H+ (R00796, EC 1.7.1.2, 1.7.1.3). Catalysed by nitrate reductase (NAD(P)H): NR.
2) Nitrite => Ammonia. Ammonia + 2 H2O + 6 Oxidized ferredoxin <=> Nitrite + 6 Reduced ferredoxin + 6 H+ (R00790, EC 1.7.7.1). Catalysed by ferredoxin-nitrite reductase: nii1 (778325), 778326.

Modules complete in this genome
- Assimilatory nitrate reduction, nitrate => ammonia (M00531)
